Pseudomonas_GM17_pacbio.gbk_genome_proteins_newids (pranjan77/syncom_tests): Tyrosine, Tryptophan, and Phenylalanine Metabolism
Organism: an organism or community that the file does not name
5 reactions and 8 genes.
The model file names no subsystems; reactions are grouped by the subsystem or pathway that their identifiers have in BiGG, VMH, KEGG or MetaCyc, so a group may be only a fragment of its pathway.

- H+ + Indolepyruvate ⇌ CO2 + Indole 3 acetaldehyde in the cytosol. Indole 3 pyruvate decarboxylase (EC 4.1.1.43, 4.1.1.74), no gene assigned. Rhea 18017, 18018; KEGG R01974; MetaNetX MNXR100837.
- 2-Oxoglutarate + L-Phenylalanine ⇌ L-Glutamate + Phenylpyruvate in the cytosol. Phenylalanine transaminase (EC 2.6.1.1, 2.6.1.5, 2.6.1.57, 2.6.1.9), encoded by Pseudomonas_GM17_pacbio_PROKKA_02236 or Pseudomonas_GM17_pacbio_PROKKA_04039 or Pseudomonas_GM17_pacbio_PROKKA_04895 or Pseudomonas_GM17_pacbio_PROKKA_05443 or Pseudomonas_GM17_pacbio_PROKKA_05728. Rhea 25152, 25153; KEGG R00694; MetaNetX MNXR126234.
- Phosphoenolpyruvate + Shikimate 5-phosphate ⇌ 5-O-(1-Carboxyvinyl)-3-phosphoshikimate + Phosphate in the cytosol. 3-phosphoshikimate 1-carboxyvinyltransferase (EC 2.5.1.19), no gene assigned. Rhea 21256, 21257; KEGG R03460; MetaNetX MNXR103226.
- 3-Dehydroshikimate + H+ + NADPH ⇌ NADP+ + Shikimate in the cytosol. Shikimate dehydrogenase (EC 1.1.1.25, 1.1.1.282), encoded by Pseudomonas_GM17_pacbio_PROKKA_00687 or Pseudomonas_GM17_pacbio_PROKKA_04543 or Pseudomonas_GM17_pacbio_PROKKA_05853. Rhea 17737, 17738; KEGG R02413; MetaNetX MNXR104378.
- H2O + L-Tryptophan ⇌ Indole + Ammonium + Pyruvate in the cytosol. Tryptophanase (L-tryptophan) (EC 4.1.99.1), no gene assigned. Rhea 19553, 19554; KEGG R00673; MetaNetX MNXR104941.